glycolysisI in an organism or community that the file does not name
Subsystem of PlantCoreMetabolism v1.3.0 (cropsinsilico/tissue-specific-FBA-models), a genome-scale metabolic model of an organism or community that the file does not name. It holds 20 reactions and 130 genes.

reaction | equation | compartment | EC | gene rule | PMID
3PGAREARR-RXN:Phosphoglycerate mutase | 3-Phosphoglycerate <=> 2-PG | plastid | 5.4.2.1 | Glyma.18G279400 or Glyma.18G219100 or Glyma.09G270500 | -
2PGADEHYDRAT-RXN:Phosphopyruvate hydratase | 2-PG <=> PHOSPHO-ENOL-PYRUVATE + H2O | plastid | 4.2.1.11 | Glyma.09G153900 or Glyma.04G157000 or Glyma.15G207600 or Glyma.19G068500 or Glyma.06G208200 or Glyma.14G009600 or Glyma.15G235300 or Glyma.19G190900 or Glyma.03G190500 or Glyma.16G204600 or Glyma.04G173400 or Glyma.02G304200 or Glyma.04G144300 | -
PEPDEPHOS-RXN:Pyruvate kinase | 0.9 H+ + 0.8 ADP + PHOSPHO-ENOL-PYRUVATE + 0.2 aADP => 0.1 aATP + 0.9 ATP + Pyruvate | plastid | 2.7.1.40 | Glyma.10G201100 or Glyma.20G164500 or Glyma.19G190100 or Glyma.20G136200 or Glyma.16G152300 or Glyma.20G211200 or Glyma.08G226500 or Glyma.11G041900 or Glyma.05G095000 or Glyma.19G000700 or Glyma.10G141600 or Glyma.20G189300 or Glyma.20G024800 or Glyma.12G072800 or Glyma.16G173100 or Glyma.13G149800 or Glyma.02G165000 or Glyma.02G071100 or Glyma.10G178900 or Glyma.02G071000 or Glyma.10G227800 or Glyma.01G200200 or Glyma.03G189700 or Glyma.05G098000 or Glyma.09G126300 or Glyma.10G255100 or Glyma.02G165300 or Glyma.05G000700 or Glyma.13G061000 or Glyma.10G065000 or Glyma.07G224800 | -
PHOSGLYPHOS-RXN:Phosphoglycerate kinase | 3-Phosphoglycerate + 0.9 ATP + 0.1 aATP + 0.1 H+ <=> 0.2 aADP + 0.8 ADP + 1,3-Bisphospho-D-glycerate | plastid | 2.7.2.3 | Glyma.08G165500 or Glyma.15G262100 or Glyma.13G045400 or Glyma.08G165400 or Glyma.15G261900 or Glyma.19G049700 | -
GAPOXNPHOSPHN-RXN:Glyceraldehyde 3-phosphate dehydrogenase (phosphorylating) | Pi + NAD + Glyceraldehyde3-phosphate <=> 1,3-Bisphospho-D-glycerate + H+ + NADH | plastid | 1.2.1.12 | Glyma.04G015900 or Glyma.05G073100 or Glyma.04G193400 or Glyma.03G092700 or Glyma.16G044900 or Glyma.06G015900 or Glyma.18G009700 or Glyma.06G172700 or Glyma.11G247600 or Glyma.16G150200 or Glyma.06G172600 or Glyma.19G078300 or Glyma.16G081400 or Glyma.19G106800 or Glyma.09G099700 or Glyma.04G193500 | -
6PFRUCTPHOS-RXN:NIL | FRUCTOSE-6P + 0.1 aATP + 0.9 ATP => 0.9 H+ + 0.8 ADP + FRUCTOSE-16-DIPHOSPHATE + 0.2 aADP | plastid | 2.7.1.11 | Glyma.11G108900 or Glyma.07G269500 or Glyma.08G031700 or Glyma.07G126400 or Glyma.04G030600 or Glyma.09G161200 or Glyma.08G280700 or Glyma.08G199800 or Glyma.10G194300 or Glyma.05G224900 or Glyma.15G020900 or Glyma.04G086900 or Glyma.06G243200 or Glyma.01G024800 or Glyma.14G073100 or Glyma.20G195700 or Glyma.13G353400 or Glyma.02G040300 or Glyma.06G088600 or Glyma.01G005400 or Glyma.18G145500 or Glyma.12G016500 or Glyma.07G014300 | -
F16ALDOLASE-RXN:Fructose-bisphosphate aldolase | FRUCTOSE-16-DIPHOSPHATE <=> Glyceraldehyde3-phosphate + DIHYDROXY-ACETONE-PHOSPHATE | plastid | 4.1.2.13 | Glyma.11G111100 or Glyma.14G010900 or Glyma.04G008300 or Glyma.13G151800 or Glyma.12G153000 or Glyma.10G268500 or Glyma.03G191500 or Glyma.10G066700 or Glyma.11G111400 or Glyma.02G303000 or Glyma.14G189400 or Glyma.12G037400 or Glyma.02G222400 or Glyma.07G103000 or Glyma.20G122500 | -
TRIOSEPISOMERIZATION-RXN:Triosephosphate isomerase | Glyceraldehyde3-phosphate <=> DIHYDROXY-ACETONE-PHOSPHATE | plastid | 5.3.1.1 | Glyma.15G038100 or Glyma.13G336200 or Glyma.13G146200 or Glyma.03G185800 or Glyma.10G059500 or Glyma.19G186000 | -
F16BDEPHOS-RXN:Fructose-bisphosphatase | FRUCTOSE-16-DIPHOSPHATE + H2O => FRUCTOSE-6P + Pi | plastid | 3.1.3.11 | Glyma.15G050100 or Glyma.08G182300 or Glyma.20G166400 or Glyma.07G182300 or Glyma.07G142700 or Glyma.10G225400 or Glyma.18G193600 or Glyma.16G168000 or Glyma.08G067500 | -
PGLUCISOM-RXN:Glucose-6-phosphate isomerase | GLC-6-P <=> FRUCTOSE-6P | plastid | 5.3.1.9 | Glyma.06G094300 or Glyma.19G017200 or Glyma.06G093100 or Glyma.14G180500 or Glyma.06G094300 or Glyma.04G092400 or Glyma.06G032500 or Glyma.14G180500 or Glyma.04G092400 or Glyma.06G093100 or Glyma.02G212600 or Glyma.02G212600 or Glyma.04G032600 | -
3PGAREARR-RXN:Phosphoglycerate mutase | 3-Phosphoglycerate <=> 2-PG | cytoplasm | 5.4.2.1 | Glyma.18G279400 or Glyma.18G219100 or Glyma.09G270500 | -
2PGADEHYDRAT-RXN:Phosphopyruvate hydratase | 2-PG <=> H2O + PHOSPHO-ENOL-PYRUVATE | cytoplasm | 4.2.1.11 | Glyma.09G153900 or Glyma.04G157000 or Glyma.15G207600 or Glyma.19G068500 or Glyma.06G208200 or Glyma.14G009600 or Glyma.15G235300 or Glyma.19G190900 or Glyma.03G190500 or Glyma.16G204600 or Glyma.04G173400 or Glyma.02G304200 or Glyma.04G144300 | -
PEPDEPHOS-RXN:Pyruvate kinase | 0.5 aADP + 0.5 ADP + 0.85 H+ + PHOSPHO-ENOL-PYRUVATE => Pyruvate + 0.65 ATP + 0.35 aATP | cytoplasm | 2.7.1.40 | Glyma.10G201100 or Glyma.20G164500 or Glyma.19G190100 or Glyma.20G136200 or Glyma.16G152300 or Glyma.20G211200 or Glyma.08G226500 or Glyma.11G041900 or Glyma.05G095000 or Glyma.19G000700 or Glyma.10G141600 or Glyma.20G189300 or Glyma.20G024800 or Glyma.12G072800 or Glyma.16G173100 or Glyma.13G149800 or Glyma.02G165000 or Glyma.02G071100 or Glyma.10G178900 or Glyma.02G071000 or Glyma.10G227800 or Glyma.01G200200 or Glyma.03G189700 or Glyma.05G098000 or Glyma.09G126300 or Glyma.10G255100 or Glyma.02G165300 or Glyma.05G000700 or Glyma.13G061000 or Glyma.10G065000 or Glyma.07G224800 | -
6PFRUCTPHOS-RXN:NIL | 0.35 aATP + 0.65 ATP + FRUCTOSE-6P => 0.5 ADP + FRUCTOSE-16-DIPHOSPHATE + 0.85 H+ + 0.5 aADP | cytoplasm | 2.7.1.11 | Glyma.11G108900 or Glyma.07G269500 or Glyma.08G031700 or Glyma.07G126400 or Glyma.04G030600 or Glyma.09G161200 or Glyma.08G280700 or Glyma.08G199800 or Glyma.10G194300 or Glyma.05G224900 or Glyma.15G020900 or Glyma.04G086900 or Glyma.06G243200 or Glyma.01G024800 or Glyma.14G073100 or Glyma.20G195700 or Glyma.13G353400 or Glyma.02G040300 or Glyma.06G088600 or Glyma.01G005400 or Glyma.18G145500 or Glyma.12G016500 or Glyma.07G014300 | -
F16ALDOLASE-RXN:Fructose-bisphosphate aldolase | FRUCTOSE-16-DIPHOSPHATE <=> Glyceraldehyde3-phosphate + DIHYDROXY-ACETONE-PHOSPHATE | cytoplasm | 4.1.2.13 | Glyma.11G111100 or Glyma.14G010900 or Glyma.04G008300 or Glyma.13G151800 or Glyma.12G153000 or Glyma.10G268500 or Glyma.03G191500 or Glyma.10G066700 or Glyma.11G111400 or Glyma.02G303000 or Glyma.14G189400 or Glyma.12G037400 or Glyma.02G222400 or Glyma.07G103000 or Glyma.20G122500 | -
TRIOSEPISOMERIZATION-RXN:Triosephosphate isomerase | Glyceraldehyde3-phosphate <=> DIHYDROXY-ACETONE-PHOSPHATE | cytoplasm | 5.3.1.1 | Glyma.15G038100 or Glyma.13G336200 or Glyma.13G146200 or Glyma.03G185800 or Glyma.10G059500 or Glyma.19G186000 | -
GAPOXNPHOSPHN-RXN:Glyceraldehyde 3-phosphate dehydrogenase (phosphorylating) | Glyceraldehyde3-phosphate + 0.3 aPi + 0.7 Pi + NAD <=> 1,3-Bisphospho-D-glycerate + 1.3 H+ + NADH | cytoplasm | 1.2.1.12 | Glyma.04G015900 or Glyma.05G073100 or Glyma.04G193400 or Glyma.03G092700 or Glyma.16G044900 or Glyma.06G015900 or Glyma.18G009700 or Glyma.06G172700 or Glyma.11G247600 or Glyma.16G150200 or Glyma.06G172600 or Glyma.19G078300 or Glyma.16G081400 or Glyma.19G106800 or Glyma.09G099700 or Glyma.04G193500 | -
PHOSGLYPHOS-RXN:Phosphoglycerate kinase | 0.65 ATP + 0.15 H+ + 3-Phosphoglycerate + 0.35 aATP <=> 0.5 ADP + 1,3-Bisphospho-D-glycerate + 0.5 aADP | cytoplasm | 2.7.2.3 | Glyma.08G165500 or Glyma.15G262100 or Glyma.13G045400 or Glyma.08G165400 or Glyma.15G261900 or Glyma.19G049700 | -
F16BDEPHOS-RXN:Fructose-bisphosphatase | FRUCTOSE-16-DIPHOSPHATE + H2O + 0.3 H+ => 0.7 Pi + 0.3 aPi + FRUCTOSE-6P | cytoplasm | 3.1.3.11 | Glyma.15G050100 or Glyma.08G182300 or Glyma.20G166400 or Glyma.07G182300 or Glyma.07G142700 or Glyma.10G225400 or Glyma.18G193600 or Glyma.16G168000 or Glyma.08G067500 | -
PGLUCISOM-RXN:Glucose-6-phosphate isomerase | GLC-6-P <=> FRUCTOSE-6P | cytoplasm | 5.3.1.9 | Glyma.06G094300 or Glyma.19G017200 or Glyma.06G093100 or Glyma.14G180500 or Glyma.06G094300 or Glyma.04G092400 or Glyma.06G032500 or Glyma.14G180500 or Glyma.04G092400 or Glyma.06G093100 or Glyma.02G212600 or Glyma.02G212600 or Glyma.04G032600 | -